AGORA2 Escherichia coli KTE179: genome-scale metabolic model of Escherichia coli KTE179 (version 2.01)
AGORA2 reconstructs the metabolism of human-associated microbes: drafts from KBase/ModelSEED refined with the DEMETER pipeline (Heinken et al. 2023, PMID 36658342).

The model has 3556 reactions, 3100 metabolites and 1434 genes. Metabolites by compartment: cytosol 2000, extracellular space 550, periplasm 550.

Subsystems (reactions, genes):
- Transport, periplasmatic: 1134, 0
- Exchange/demand reaction: 570, 113
- Glycerophospholipid metabolism: 204, 78
- Drug metabolism: 182, 4
- Fatty acid synthesis: 133, 15
- Nucleotide interconversion: 86, 77
- Arginine and proline metabolism: 47, 78
- Cell wall biosynthesis: 39, 38
- Reactions with no subsystem: 39, 18
- Glycolysis/gluconeogenesis: 38, 74
- Pyruvate metabolism: 34, 85
- Xenobiotics metabolism: 34, 43
- Valine, leucine, and isoleucine metabolism: 32, 37
- Lipopolysaccharide biosynthesis: 31, 35
- Pentose phosphate pathway: 30, 41
- Methionine and cysteine metabolism: 30, 42
- Pentose and glucuronate interconversions: 29, 55
- Folate metabolism: 29, 32
- Fructose and mannose metabolism: 29, 57
- Ubiquinone and other terpenoid-quinone biosynthesis: 27, 17
- Starch and sucrose metabolism: 26, 28
- Citric acid cycle: 24, 46
- Glycine, serine, alanine, and threonine metabolism: 24, 46
- Flavonoid, isoflavonoid, and polyphenol metabolism: 23, 22
- Pyrimidine synthesis: 23, 22
- Fatty acid oxidation: 22, 24
- Lysine metabolism: 21, 26
- Aminosugar metabolism: 21, 36
- Glyoxylate and dicarboxylate metabolism: 20, 41
- Vitamin B12 metabolism: 20, 13
- NAD metabolism: 20, 31
- Terpenoid backbone biosynthesis: 20, 17
- Biotin metabolism: 19, 12
- Phenylalanine metabolism: 19, 27
- Tryptophan metabolism: 18, 28
- Peptide metabolism: 18, 10
- Purine catabolism: 17, 28
- Pyrimidine catabolism: 16, 22
- Propanoate metabolism: 16, 33
- Miscellaneous: 16, 30
- Vitamin B2 metabolism: 16, 24
- Histidine metabolism: 16, 19
- Vitamin B6 metabolism: 15, 26
- Thiamine metabolism: 15, 22
- Galactose metabolism: 15, 23
- Sulfur metabolism: 14, 21
- CoA synthesis: 13, 11
- Purine synthesis: 13, 14
- Sphingolipid metabolism: 13, 8
- Glutathione metabolism: 12, 22
- Glutamate metabolism: 12, 24
- Alanine and aspartate metabolism: 12, 17
- Inositol phosphate metabolism: 11, 10
- Butanoate metabolism: 10, 13
- Heme synthesis: 9, 11
- Ascorbate and aldarate metabolism: 8, 13
- Tyrosine metabolism: 8, 21
- Beta-alanine metabolism: 8, 19
- Urea cycle: 8, 18
- N-glycan degradation: 8, 9
- Bile acid metabolism: 6, 2
- Nucleotide sugar metabolism: 6, 18
- Others: 6, 8
- Methane metabolism: 5, 6
- Plant polysaccharide degradation: 5, 4
- Cholesterol metabolism: 5, 6
- O-glycan degradation: 5, 3
- Unassigned: 5, 8
- Aminobenzoate degradation: 4, 6
- Nucleotide salvage pathway: 4, 6
- Phenylpropanoid biosynthesis: 4, 2
- Squalene and cholesterol synthesis: 4, 7
- Primary amine metabolism: 4, 6
- Geraniol degradation: 4, 9
- Nitrogen metabolism: 4, 4
- Vitamin A metabolism: 4, 16
- Zeatin biosynthesis: 3, 4
- Fluorobenzoate degradation: 3, 1
- Benzoate degradation: 3, 2
- Steroid metabolism: 3, 6
- Tetrahydrobiopterin metabolism: 3, 2
- Fatty acid biosynthesis: 3, 2
- Taurine and hypotaurine metabolism: 3, 9
- Selenoamino acid metabolism: 3, 5
- ROS detoxification: 3, 7
- Toluene degradation: 2, 3
- Atrazine degradation: 2, 2
- Oxidative phosphorylation: 2, 3
- Biosynthesis of siderophore group nonribosomal peptides: 2, 3
- Diterpenoid biosynthesis: 2, 1
- tRNA Charging: 2, 3
- Bile acid synthesis: 2, 14
- Histone phosphorylation: 2, 6
- Limonene and pinene degradation: 2, 3
- Naphthalene degradation: 2, 5
- CoA catabolism: 2, 3
- Isoquinoline alkaloid biosynthesis: 2, 2
- Carbon fixation pathways in prokaryotes: 1, 5
- Glycine, serine and threonine metabolism: 1, 1
- Ether lipid metabolism: 1, 1
- Transport, extracellular: 1, 0
- C5-branched dibasic acid metabolism: 1, 2
- Nicotine degradation: 1, 1
- Heparan sulfate degradation: 1, 2
- Glycosphingolipid metabolism: 1, 2
- Arachidonic acid metabolism: 1, 2
- D-Arginine and D-ornithine metabolism: 1, 2
- Cyanoamino acid metabolism: 1, 3
- Lipoate metabolism: 1, 1
- Phosphatidylinositol phosphate metabolism: 1, 1
- Carbon fixation in photosynthetic organisms: 1, 1